Folate metabolism in Escherichia coli KTE25
Subsystem of AGORA2 Escherichia coli KTE25, a genome-scale metabolic model of Escherichia coli KTE25, version 2.01. It holds 29 reactions and 34 genes.

reaction | equation | compartment | EC | gene rule | PMID
4-amino-4-deoxychorismate synthase | chorismate + L-glutamine → 4-amino-4-deoxychorismate + L-glutamate | cytosol | 2.6.1.85 | 1169344.3.2567_22.peg or 1169344.3.4311_21.peg | -
4-aminobenzoate synthase | 4-amino-4-deoxychorismate → 4-Aminobenzoate + H+ + Pyruvate | cytosol | 4.1.3.38 | 1169344.3.1890.peg | -
dihydropteroate synthase | 2-Amino-4-hydroxy-6-hydroxymethyl-7,8-dihydropteridine + 4-Aminobenzoate → Dihydropteroate + H2O | cytosol | 2.5.1.15 | (WEI_RS03475 or WP_001525760.1) or WP_001524426.1 | -
dihydrofolate synthase | ATP + Dihydropteroate + L-glutamate → ADP + 7,8-Dihydrofolate + H+ + phosphate | cytosol | 6.3.2.12 | 1169344.3.3124_11_19.peg | -
dihydrofolate reductase | 7,8-Dihydrofolate + NADP+ ⇌ Folate + NADPH | cytosol | 1.5.1.3 | WEI_RS12035 or (WP_000624375.1 or WEI_RS19445) | -
Dihydrofolate Reductase | 7,8-Dihydrofolate + H+ + NADPH ⇌ NADP+ + 5,6,7,8-Tetrahydrofolate | cytosol | 1.5.1.3 | 1169344.3.799_12.peg | -
5-Formyltetrahydrofolate:L-glutamate N-formiminotransferase | 5-formyltetrahydrofolate(2-) + L-glutamate ⇌ H+ + N-Formyl-L-glutamate + 5,6,7,8-Tetrahydrofolate | cytosol | - | WEI_RS02970 or WP_001525798.1 | -
TetrahydrofolateL-glutamate gamma-ligase (ADP-forming) | ATP + L-glutamate + 5,6,7,8-Tetrahydrofolate → ADP + H+ + phosphate + Tetrahydrofolyl-[Glu](2) | cytosol | 6.3.2.17 | 1169344.3.3124_11_19.peg | -
Glutamate formiminotransferase (EC 2.1.2.5) @ Glutamate formyltransferase | 5-Formiminotetrahydrofolate + L-glutamate ⇌ N-Formimidoyl-L-glutamate + H+ + 5,6,7,8-Tetrahydrofolate | cytosol | 2.1.2.5 | WEI_RS02970 or WP_001525798.1 | -
Glycine Cleavage System | Glycine + NAD+ + 5,6,7,8-Tetrahydrofolate → CO2 + 5,10-Methylenetetrahydrofolate + NADH + Ammonium | cytosol | 2.1.2.10 | WP_001266906.1 or (WEI_RS07095 or WP_001028626.1) | -
methylenetetrahydrofolate reductase NADPH2 | 5-Methyltetrahydrofolate + NADP+ ⇌ 2 H+ + 5,10-Methylenetetrahydrofolate + NADPH | cytosol | 1.5.1.20 | WEI_RS22105 or WP_000007515.1 | -
Methylenetetrahydrofolate Dehydrogenase (NADP) | 5,10-Methylenetetrahydrofolate + NADP+ ⇌ 5,10-Methenyltetrahydrofolate + NADPH | cytosol | 1.5.1.5 | WEI_RS16925 and WEI_RS16925 | -
aminomethyltransferase | 5-formyltetrahydrofolate(2-) + H+ ⇌ H2O + 5,10-Methenyltetrahydrofolate | cytosol | - | WEI_RS07095 or WP_001028626.1 | -
Methenyltetrahydrofolate Cyclohydrolase | H2O + 5,10-Methenyltetrahydrofolate ⇌ 10-Formyltetrahydrofolate + H+ | cytosol | 3.5.4.9 | WEI_RS16925 and WEI_RS16925 | -
Folylpolyglutamate Synthetase (10Fthf) | 10-Formyltetrahydrofolate + ATP + 4 L-glutamate → 10-formyltetrahydrofolate-[Glu](5) + ADP + 3 H2O + H+ + phosphate | cytosol | 6.3.2.17 | WEI_RS08385 and WEI_RS08385 | -
formyltetrahydrofolate deformylase | 10-Formyltetrahydrofolate + H2O → Formate + H+ + 5,6,7,8-Tetrahydrofolate | cytosol | 3.5.1.10 | WP_000555849.1 or WEI_RS13310 | -
rxn03005 | N2-Formyl-N1-(5-phospho-D-ribosyl)glycinamide + 2 H+ + 5,6,7,8-Tetrahydrofolate ⇌ N1-(5-Phospho-D-ribosyl)glycinamide + H2O + 5,10-Methenyltetrahydrofolate | cytosol | - | WEI_RS07095 or WP_001028626.1 | -
dihydropteroate synthase | 2-Amino-4-hydroxy-6-hydroxymethyl-7,8-dihydropteridine diphosphate + 4-Aminobenzoate → Dihydropteroate + Diphosphate | cytosol | 2.5.1.15 | 1169344.3.4131.peg | -
alkaline phosphatase (Dihydroneopterin) | 7,8-dihydroneopterin 3-triphosphate(4-) + 3 H2O → Dihydroneopterin + 2 H+ + 3 phosphate | cytosol | 3.1.3.1 | WEI_RS23040 or WEI_RS17640 or WP_001295821.1 | -
dihydroneopterin aldolase | Dihydroneopterin → 2-Amino-4-hydroxy-6-hydroxymethyl-7,8-dihydropteridine + glycolaldehyde | cytosol | 4.1.2.25 | 1169344.3.4017_7.peg | -
2-amino-4-hydroxy-6-hydroxymethyldihydropteridine diphosphokinase | 2-Amino-4-hydroxy-6-hydroxymethyl-7,8-dihydropteridine + ATP → 2-Amino-4-hydroxy-6-hydroxymethyl-7,8-dihydropteridine diphosphate + AMP + H+ | cytosol | 2.7.6.3 | 1169344.3.906.peg | -
Meso-diaminopimelate D-dehydrogenase | meso-2,6-Diaminoheptanedioate + H2O + NADP+ ⇌ H+ + L-2-Amino-6-oxopimelate + NADPH + Ammonium | cytosol | 1.4.1.16 | 1169344.3.3766.peg | -
Dihydroneopterin triphosphate pyrophosphatase | 7,8-dihydroneopterin 3-triphosphate(4-) + H2O → Dihydroneopterin monophosphate + H+ + Diphosphate | cytosol | 3.6.1.- | - | -
Dihydroneopterin monophosphate dephosphorylase | Dihydroneopterin monophosphate + H2O → Dihydroneopterin + phosphate | cytosol | 3.6.1.- | - | -
5-Formethyltetrahydrofolate Cyclo-Ligase | 5-formyltetrahydrofolate(2-) + ATP → ADP + 5,10-Methenyltetrahydrofolate + phosphate | cytosol | 6.3.3.2 | WP_001525595.1 or WEI_RS04935 | -
GTP 7, 8-8, 9-Dihydrolase | GTP + H2O → Formamidopyrimidine nucleoside triphosphate | cytosol | 3.5.4.16 | WEI_RS09180 or (WP_001065674.1 or WEI_RS01015) | -
Formamidopyrimidine Nucleoside Triphosphate 7, 8-8, 9-Dihydrolase | Formamidopyrimidine nucleoside triphosphate + H2O → 2,5-Diaminopyrimidine nucleoside triphosphate + Formate + H+ | cytosol | 3.5.4.16 | WEI_RS09180 or (WP_001065674.1 or WEI_RS01015) | -
GTP 7, 8-8, 9-Dihydrolase | 2,5-Diaminopyrimidine nucleoside triphosphate → 2,5-Diamino-6-(5-triphosphoryl-3,4-trihydroxy-2-oxopentyl)- amino-4-oxopyrimidine | cytosol | 3.5.4.16 | WEI_RS09180 or (WP_001065674.1 or WEI_RS01015) | -
2-Amino-4-Hydroxy-6- (Erythro-1, 2, 3-Trihydroxypropyl) Dihydropteridine Triphosphate 7, 8-8, 9-Dihydrolase | 7,8-dihydroneopterin 3-triphosphate(4-) + H2O → 2,5-Diamino-6-(5-triphosphoryl-3,4-trihydroxy-2-oxopentyl)- amino-4-oxopyrimidine | cytosol | 3.5.4.16 | WEI_RS09180 or (WP_001065674.1 or WEI_RS01015) | -